One subsystem of AGORA2 Enterococcus faecium UAA1024, a genome-scale metabolic model of Enterococcus faecium UAA1024, version 2.01: 11 reactions and 14 genes.

1. 3-deoxy-D-arabino-heptulosonate 7-phosphate synthetase, EC 4.1.2.15
   D-Erythrose 4-phosphate + Water + Phosphoenolpyruvate -> 2-Dehydro-3-deoxy-D-arabino-heptonate 7-phosphate + hydrogenphosphate  (cytosol)
   Genes: unknown genes and U9W_RS10245

2. 3-dehydroquinate synthase, EC 4.2.3.4
   2-Dehydro-3-deoxy-D-arabino-heptonate 7-phosphate -> 3-Dehydroquinate + hydrogenphosphate  (cytosol)
   Genes: U9W_RS10240

3. 3-dehydroquinate dehydratase, irreversible, EC 4.2.1.10
   3-Dehydroquinate -> 3-Dehydroshikimate + Water  (cytosol)
   Genes: U9W_RS11230

4. shikimate dehydrogenase, EC 1.1.1.25
   3-Dehydroshikimate + proton + Nicotinamide adenine dinucleotide phosphate - reduced <-> Nicotinamide adenine dinucleotide phosphate + Shikimate  (cytosol)
   Genes: U9W_RS08280

5. shikimate kinase, EC 2.7.1.71
   ATP + Shikimate -> ADP + proton + Shikimate 5-phosphate  (cytosol)
   Genes: 1158550.3.1219_1.peg

6. 3-phosphoshikimate 1-carboxyvinyltransferase, EC 2.5.1.19
   Phosphoenolpyruvate + Shikimate 5-phosphate <-> 5-O-(1-Carboxyvinyl)-3-phosphoshikimate + hydrogenphosphate  (cytosol)
   Genes: 1158550.3.1220_6.peg

7. chorismate synthase, EC 4.2.3.5
   5-O-(1-Carboxyvinyl)-3-phosphoshikimate -> chorismate + hydrogenphosphate  (cytosol)
   Genes: 1158550.3.1222_9.peg

8. chorismate mutase, EC 5.4.99.5
   chorismate -> Prephenate  (cytosol)
   Genes: 1158550.3.198_10.peg

9. L-arogenate:2-oxoglutarate aminotransferase, EC 2.6.1.57
   L-Arogenate + Oxaloacetate <-> L-aspartate + Prephenate  (cytosol)
   Genes: 1158550.3.1505_21.peg or 1158550.3.1657_21.peg or 1158550.3.1860_21.peg or 1158550.3.1918_18.peg or 1158550.3.2188_21.peg

10. prephenate dehydratase, EC 4.2.1.51
   proton + Prephenate -> Carbon dioxide + Water + keto-phenylpyruvate  (cytosol)
   Genes: 1158550.3.1218_13.peg

11. Phenylalanine Transaminase, EC 2.6.1.1, 2.6.1.42, 2.6.1.5, 2.6.1.57, 2.6.1.58, 2.6.1.9
   2-Oxoglutarate + L-phenylalanine <-> L-glutamate + keto-phenylpyruvate  (cytosol)
   Genes: 1158550.3.1505_21.peg or 1158550.3.1657_21.peg or 1158550.3.1860_21.peg or 1158550.3.1918_18.peg or 1158550.3.2188_21.peg

Genes: 1158550.3.198_10.peg, 1158550.3.1222_9.peg, U9W_RS10245, U9W_RS10240, U9W_RS11230, 1158550.3.1505_21.peg, 1158550.3.1657_21.peg, 1158550.3.1860_21.peg, 1158550.3.1918_18.peg, 1158550.3.2188_21.peg, 1158550.3.1218_13.peg, 1158550.3.1220_6.peg, U9W_RS08280, 1158550.3.1219_1.peg

Subsystem: Phenylalanine metabolism